Generated by homology with MetaCyc database (JunGeng/Microbiota-D3): pentose phosphate pathway (non-oxidative branch)
Organism: Turicibacter sanguinis
4 reactions and 3 genes.

1. transketolase;D-fructose 6-phosphate:D-glyceraldehyde-3-phosphate glycolaldehydetransferase, EC 2.2.1.1
   D-erythrose 4-phosphate + D-xylulose 5-phosphate <=> beta-D-fructofuranose 6-phosphate + D-glyceraldehyde 3-phosphate  (system)
   Genes: WP_055276321.1
   Rhea 27629; KEGG R01830, R01067

2. transketolase;sedoheptulose-7-phosphate:D-glyceraldehyde-3-phosphate glycoaldehyde transferase, EC 2.2.1.1
   Sedoheptulose7-phosphate + D-glyceraldehyde 3-phosphate <=> ribose-5-phosphate + D-xylulose 5-phosphate  (system)
   Genes: WP_055276321.1
   Rhea 10511; KEGG R01641

3. ribose-5-phosphate isomerase;ribose-5-phosphate isomerase A;ribose 5-phosphate isomerase, EC 5.3.1.6
   ribose-5-phosphate <=> D-ribulose 5-phosphate  (system)
   Genes: WP_055275171.1
   Rhea 14660; KEGG R01056

4. ribulose-phosphate 3-epimerase;ribulose phosphate 3-epimerase;pentose-5-phosphate 3-epimerase, EC 5.1.3.1
   D-ribulose 5-phosphate <=> D-xylulose 5-phosphate  (system)
   Genes: WP_055274825.1
   Rhea 13680; KEGG R01529

Genes: WP_055276321.1, WP_055274825.1, WP_055275171.1